Cardiolipin Biosynthesis CL(20:4(5Z,8Z,11Z,14Z)/18:2(9Z,11Z)/20:4(5Z,8Z,11Z,14Z)/16:1(9Z)) (SMP0323571)

Organism: Mus musculus
Category: Metabolite Pathway / Metabolic

Summary
Cardiolipin (CL) is an important component of the inner mitochondrial membrane where it constitutes about 20% of the total lipid composition. It is essential for the optimal function of numerous enzymes that are involved in mitochondrial energy metabolism (Wikipedia). Cardiolipin biosynthesis occurs mainly in the mitochondria, but there also exists an alternative synthesis route for CDP-diacylglycerol that takes place in the endoplasmic reticulum. This second route may supplement this pathway. All membrane-localized enzymes are coloured dark green in the image. First, dihydroxyacetone phosphate (or glycerone phosphate) from glycolysis is used by the cytosolic enzyme glycerol-3-phosphate dehydrogenase [NAD(+)] to synthesize sn-glycerol 3-phosphate. Second, the mitochondrial outer membrane enzyme glycerol-3-phosphate acyltransferase esterifies an acyl-group to the sn-1 position of sn-glycerol 3-phosphate to form 1-acyl-sn-glycerol 3-phosphate (lysophosphatidic acid or LPA). Third, the enzyme 1-acyl-sn-glycerol-3-phosphate acyltransferase converts LPA into phosphatidic acid (PA or 1,2-diacyl-sn-glycerol 3-phosphate) by esterifying an acyl-group to the sn-2 position of the glycerol backbone. PA is then transferred to the inner mitochondrial membrane to continue cardiolipin synthesis. Fourth, magnesium-dependent phosphatidate cytidylyltransferase catalyzes the conversion of PA into CDP-diacylglycerol. Fifth, CDP-diacylglycerol--glycerol-3-phosphate 3-phosphatidyltransferase synthesizes phosphatidylglycerophosphate (PGP). Sixth, phosphatidylglycerophosphatase and protein-tyrosine phosphatase dephosphorylates PGP to form phosphatidylglycerol (PG). Last, cardiolipin synthase catalyzes the synthesis of cardiolipin by transferring a phosphatidyl group from a second CDP-diacylglycerol to PG. It requires a divalent metal cation cofactor.

Reactions among these elements
1. Dihydroxyacetone phosphate + NADH => Glycerol 3-phosphate + NAD; catalyst: Glycerol-3-phosphate dehydrogenase [NAD(+)], cytoplasmic (Gpd1)
2. Arachidonyl-CoA + Glycerol 3-phosphate => Coenzyme A + LysoPA(20:4(5Z,8Z,11Z,14Z)/0:0); catalyst: Glycerol-3-phosphate acyltransferase (Gpam)

Proteins
Glycerol-3-phosphate dehydrogenase [NAD(+)], cytoplasmic (Gpd1, P13707); Glycerol-3-phosphate dehydrogenase [NAD(+)], cytoplasmic (Gpd1, Q5DTS5); 1-Acyl-sn-glycerol-3-phosphate acyltransferase epsilon (Agpat5, Q9D1E8); 1-acyl-sn-glycerol-3-phosphate acyltransferase epsilon (Agpat5, Q8CGN6); Phosphatidate cytidylyltransferase 2 (Cds2, Q99L43); Phosphatidate cytidylyltransferase 2 (Cds2, Q6NSU1); CDP-diacylglycerol--glycerol-3-phosphate 3-phosphatidyltransferase, mitochondrial (Pgs1, Q8BHF7); CDP-diacylglycerol--glycerol-3-phosphate 3-phosphatidyltransferase, mitochondrial (Pgs1, Q8R4R7); Phosphatidylglycerophosphatase and protein-tyrosine phosphatase 1 (Ptpmt1, Q66GT5); Phosphatidylglycerophosphatase and protein-tyrosine phosphatase 1 (Ptpmt1, Q9D622); Glycerol-3-phosphate acyltransferase; Cardiolipin synthase

Genes in the diagram
Gpam, Crls1

Metabolites
(9Z,11Z)-Octadecadienoyl-CoA; Arachidonyl-CoA; CDP-DG(20:4(5Z,8Z,11Z,14Z)/16:1(9Z)); Coenzyme A; Cytidine monophosphate; Cytidine triphosphate; Dihydroxyacetone phosphate; Glycerol 3-phosphate; Hydrogen Ion; LysoPA(20:4(5Z,8Z,11Z,14Z)/0:0); NAD; NADH; PG(16:0/16:0); Phosphate; Pyrophosphate; Water

References
PMID 3027100, PMID 3755721, PMID 3015943, PMID 1721057, PMID 16682971, PMID 16141072